Fatty acid biosynthesis (unsaturated) in Homo sapiens
Subsystem of blankName (saracardoso/Metabolic_Models), a genome-scale metabolic model of Homo sapiens. It holds 32 reactions and 15 genes.

1. MAR02305, EC 2.3.1.199
   H+ + malonyl-CoA + oleoyl-CoA => 3-oxo-11-cis-eicosenoyl-CoA + CO2 + CoA  (cytosol)
   Genes: ELOVL5 or ELOVL1 or ELOVL4 or ELOVL3 or ELOVL7 or ELOVL6 or ELOVL2
   Evidence: PMID 10970790
   MetaNetX MNXR103830

2. MAR02307, EC 1.1.1.330
   3-oxo-11-cis-eicosenoyl-CoA + H+ + NADPH => 3(S)-hydroxy-11-cis-eicosenoyl-CoA + NADP+  (cytosol)
   Genes: HSD17B12
   Evidence: PMID 10970790
   MetaNetX MNXR103833

3. MAR02309, EC 4.2.1.134
   3(S)-hydroxy-11-cis-eicosenoyl-CoA => H2O + trans,cis-2,11-eicosadienoyl-CoA  (cytosol)
   Genes: HACD3 or HIGD2A or HACD1 or HACD4 or HACD2
   Evidence: PMID 10970790
   MetaNetX MNXR103834

4. MAR02311, EC 1.3.1.93
   H+ + NADPH + trans,cis-2,11-eicosadienoyl-CoA => (11Z)-eicosenoyl-CoA + NADP+  (cytosol)
   Genes: TECR or TECRL
   Evidence: PMID 10970790
   MetaNetX MNXR103835

5. MAR02315, EC 2.3.1.199
   (11Z)-eicosenoyl-CoA + H+ + malonyl-CoA => 3-oxo-13cis-docosenoyl-CoA + CO2 + CoA  (cytosol)
   Genes: ELOVL5 or ELOVL1 or ELOVL4 or ELOVL3 or ELOVL7 or ELOVL6 or ELOVL2
   Evidence: PMID 10970790
   MetaNetX MNXR103831

6. MAR02317, EC 1.1.1.330
   3-oxo-13cis-docosenoyl-CoA + H+ + NADPH => 3(S)-hydroxy-13-cis-docosenoyl-CoA + NADP+  (cytosol)
   Genes: HSD17B12
   Evidence: PMID 10970790
   MetaNetX MNXR103836

7. MAR02319, EC 4.2.1.134
   3(S)-hydroxy-13-cis-docosenoyl-CoA => H2O + trans,cis-2,13-docosadienoyl-CoA  (cytosol)
   Genes: HACD3 or HIGD2A or HACD1 or HACD4 or HACD2
   Evidence: PMID 10970790
   MetaNetX MNXR103837

8. MAR02321, EC 1.3.1.93
   H+ + NADPH + trans,cis-2,13-docosadienoyl-CoA => (13Z)-docosenoyl-CoA + NADP+  (cytosol)
   Genes: TECR or TECRL
   Evidence: PMID 10970790
   MetaNetX MNXR103838

9. MAR02324, EC 2.3.1.199
   (13Z)-docosenoyl-CoA + H+ + malonyl-CoA => 3-oxo-cis-15-tetracosaenoyl-CoA + CO2 + CoA  (cytosol)
   Genes: ELOVL5 or ELOVL1 or ELOVL4 or ELOVL3 or ELOVL7 or ELOVL6 or ELOVL2
   Evidence: PMID 10970790
   MetaNetX MNXR103832

10. MAR02326, EC 1.1.1.330
   3-oxo-cis-15-tetracosaenoyl-CoA + H+ + NADPH => 3(S)-hydroxy-cis-15-tetracosaenoyl-CoA + NADP+  (cytosol)
   Genes: HSD17B12
   Evidence: PMID 10970790
   MetaNetX MNXR103840

11. MAR02328, EC 4.2.1.134
   3(S)-hydroxy-cis-15-tetracosaenoyl-CoA => H2O + trans,cis-2,15-tetracosadienoyl-CoA  (cytosol)
   Genes: HACD3 or HIGD2A or HACD1 or HACD4 or HACD2
   Evidence: PMID 10970790
   MetaNetX MNXR103841

12. MAR02330, EC 1.3.1.93
   H+ + NADPH + trans,cis-2,15-tetracosadienoyl-CoA => (15Z)-tetracosenoyl-CoA + NADP+  (cytosol)
   Genes: TECR or TECRL
   Evidence: PMID 10970790
   MetaNetX MNXR103842

13. MAR02332, EC 2.3.1.199
   (15Z)-tetracosenoyl-CoA + H+ + malonyl-CoA => 3-oxo-hexacosenoyl-CoA + CO2 + CoA  (cytosol)
   Genes: ELOVL5 or ELOVL1 or ELOVL4 or ELOVL3 or ELOVL7 or ELOVL6 or ELOVL2
   Evidence: PMID 10970790

14. MAR02334, EC 1.1.1.330
   3-oxo-hexacosenoyl-CoA + H+ + NADPH => 3(S)-hydroxy-hexacosenoyl-CoA + NADP+  (cytosol)
   Genes: HSD17B12
   Evidence: PMID 10970790

15. MAR02336, EC 4.2.1.134
   3(S)-hydroxy-hexacosenoyl-CoA => H2O + trans,cis-2,17-hexacosadienoyl-CoA  (cytosol)
   Genes: HACD3 or HIGD2A or HACD1 or HACD4 or HACD2
   Evidence: PMID 10970790

16. MAR02338, EC 1.3.1.93
   H+ + NADPH + trans,cis-2,17-hexacosadienoyl-CoA => hexacosenoyl-CoA + NADP+  (cytosol)
   Genes: TECR or TECRL
   Evidence: PMID 10970790

17. MAR02342, EC 2.3.1.199
   cis-vaccenoyl-CoA + H+ + malonyl-CoA => 3-oxo-13-cis-eicosenoyl-CoA + CO2 + CoA  (cytosol)
   Genes: ELOVL5 or ELOVL1 or ELOVL4 or ELOVL3 or ELOVL7 or ELOVL6 or ELOVL2
   Evidence: PMID 10970790

18. MAR02343, EC 1.1.1.330
   3-oxo-13-cis-eicosenoyl-CoA + H+ + NADPH => 3(S)-hydroxy-13-cis-eicosenoyl-CoA + NADP+  (cytosol)
   Genes: HSD17B12
   Evidence: PMID 10970790

19. MAR02344, EC 4.2.1.134
   3(S)-hydroxy-13-cis-eicosenoyl-CoA => H2O + trans,cis-2,13-eicosadienoyl-CoA  (cytosol)
   Genes: HACD3 or HIGD2A or HACD1 or HACD4 or HACD2
   Evidence: PMID 10970790

20. MAR02345, EC 1.3.1.93
   H+ + NADPH + trans,cis-2,13-eicosadienoyl-CoA => (13Z)-eicosenoyl-CoA + NADP+  (cytosol)
   Genes: TECR or TECRL
   Evidence: PMID 10970790

21. MAR02347, EC 2.3.1.199
   (7Z)-octadecenoyl-CoA + H+ + malonyl-CoA => 3-oxo-9-cis-eicosenoyl-CoA + CO2 + CoA  (cytosol)
   Genes: ELOVL5 or ELOVL1 or ELOVL4 or ELOVL3 or ELOVL7 or ELOVL6 or ELOVL2
   Evidence: PMID 10970790

22. MAR02348, EC 1.1.1.330
   3-oxo-9-cis-eicosenoyl-CoA + H+ + NADPH => 3(S)-hydroxy-9-cis-eicosenoyl-CoA + NADP+  (cytosol)
   Genes: HSD17B12
   Evidence: PMID 10970790

23. MAR02349, EC 4.2.1.134
   3(S)-hydroxy-9-cis-eicosenoyl-CoA => H2O + trans,cis-2,9-eicosadienoyl-CoA  (cytosol)
   Genes: HACD3 or HIGD2A or HACD1 or HACD4 or HACD2
   Evidence: PMID 10970790

24. MAR02350, EC 1.3.1.93
   H+ + NADPH + trans,cis-2,9-eicosadienoyl-CoA => 9-eicosenoyl-CoA + NADP+  (cytosol)
   Genes: TECR or TECRL
   Evidence: PMID 10970790

25. MAR02353, EC 2.3.1.199
   9-eicosenoyl-CoA + H+ + malonyl-CoA => 3-oxo-11cis-docosenoyl-CoA + CO2 + CoA  (cytosol)
   Genes: ELOVL5 or ELOVL1 or ELOVL4 or ELOVL3 or ELOVL7 or ELOVL6 or ELOVL2
   Evidence: PMID 10970790

26. MAR02354, EC 1.1.1.330
   3-oxo-11cis-docosenoyl-CoA + H+ + NADPH => 3(S)-hydroxy-11-cis-docosenoyl-CoA + NADP+  (cytosol)
   Genes: HSD17B12
   Evidence: PMID 10970790

27. MAR02355, EC 4.2.1.134
   3(S)-hydroxy-11-cis-docosenoyl-CoA => H2O + trans,cis-2,11-docosadienoyl-CoA  (cytosol)
   Genes: HACD3 or HIGD2A or HACD1 or HACD4 or HACD2
   Evidence: PMID 10970790

28. MAR02356, EC 1.3.1.93
   H+ + NADPH + trans,cis-2,11-docosadienoyl-CoA => (11Z)-docosenoyl-CoA + NADP+  (cytosol)
   Genes: TECR or TECRL
   Evidence: PMID 10970790

29. MAR02361, EC 2.3.1.199
   (6Z,9Z)-octadecadienoyl-CoA + H+ + malonyl-CoA => 3-oxo-eicosadienoyl-CoA + CO2 + CoA  (cytosol)
   Genes: ELOVL5 or ELOVL1 or ELOVL4 or ELOVL3 or ELOVL7 or ELOVL6 or ELOVL2
   Evidence: PMID 10970790

30. MAR02362, EC 1.1.1.330
   3-oxo-eicosadienoyl-CoA + H+ + NADPH => 3(S)-hydroxy-3-oxo-eicosadienoyl-CoA + NADP+  (cytosol)
   Genes: HSD17B12
   Evidence: PMID 10970790

31. MAR02363, EC 4.2.1.134
   3(S)-hydroxy-3-oxo-eicosadienoyl-CoA => H2O + trans,cis-2,8,11-eicosatrienoyl-CoA  (cytosol)
   Genes: HACD3 or HIGD2A or HACD1 or HACD4 or HACD2
   Evidence: PMID 10970790

32. MAR02364, EC 1.3.1.93
   H+ + NADPH + trans,cis-2,8,11-eicosatrienoyl-CoA => (8Z,11Z)-eicosadienoyl-CoA + NADP+  (cytosol)
   Genes: TECR or TECRL
   Evidence: PMID 10970790